reducedModel-iJO-EX_glc(e)-anaerobic (zakandrewking/optSwap): Pyruvate Metabolism
Organism: Escherichia coli str. K-12 substr. MG1655
9 reactions and 22 genes.

reaction | equation | compartment | EC | gene rule | PMID
acetaldehyde dehydrogenase (acetylating) | Acetaldehyde + CoA + NAD+ ⇌ Acetyl-CoA + H+ + NADH | cytosol | 1.2.1.10 | mhpF [b0351] or adhE [b1241] | -
phosphotransacetylase | Acetyl-CoA + Phosphate ⇌ Acetyl phosphate + CoA | cytosol | 2.3.1.8 | pta [b2297] or eutD [b2458] | -
acetate kinase | Acetate + ATP ⇌ Acetyl phosphate + ADP | cytosol | 2.7.2.1, 2.7.2.15 | tdcD [b3115] or ackA [b2296] or purT [b1849] | -
acetyl-CoA synthetase | Acetate + ATP + CoA → Acetyl-CoA + AMP + Diphosphate | cytosol | 6.2.1.1 | acs [b4069] | -
alcohol dehydrogenase (ethanol) | Acetaldehyde + H+ + NADH → Ethanol + NAD+ | cytosol | 1.1.1.1, 1.1.1.71 | adhP [b1478] or adhE [b1241] or frmA [b0356] | -
D-lactate dehydrogenase | D-Lactate + NAD+ ⇌ H+ + NADH + Pyruvate | cytosol | 1.1.1.28 | dld [b2133] or ldhA [b1380] | -
pyruvate formate lyase | CoA + Pyruvate → Acetyl-CoA + Formate | cytosol | 2.3.1.54 | (pflA [b0902] and pflB [b0903]) or (pflA [b0902] and tdcE [b3114]) or (pflD [b3951] and pflC [b3952]) or ((pflA [b0902] and pflB [b0903]) and grcA [b2579]) | -
pyruvate synthase | CoA + 2 flavodoxin semi oxidized + Pyruvate → Acetyl-CoA + CO2 + 2 Flavodoxin reduced + H+ | cytosol | - | (fldA [b0684] and ydbK [b1378]) or (fldB [b2895] and ydbK [b1378]) | -
oxaloacetate decarboxylase | H+ + Oxaloacetate → CO2 + Pyruvate | cytosol | 1.1.1.38, 1.1.1.40, 4.1.1.3 | eda [b1850] | -